AGORA2 Streptococcus cristatus LRIIBV4: Valine, leucine, and isoleucine metabolism
Organism: Streptococcus cristatus LRIIBV4
23 reactions and 13 genes.

1. (R)-2,3-Dihydroxy-3-methylpentanoate:NADP+ oxidoreductase (23DHMPO), EC 1.1.1.86
   (R)-2,3-Dihydroxy-3-methylpentanoate + NADP+ <-> (R)-3-Hydroxy-3-methyl-2-oxopentanoate + H+ + NADPH  (cytosol)
   Genes: ADF95_RS09535
   MetaNetX MNXR83171

2. (S)-2-Aceto-2-hydroxybutanoate isomerase (2AHBUTI), EC 1.1.1.86, 5.4.99.3
   (S)-2-Aceto-2-hydroxybutanoate <-> (R)-3-Hydroxy-3-methyl-2-oxopentanoate  (cytosol)
   Genes: ADF95_RS09535
   MetaNetX MNXR76597

3. acyl-CoA dehydrogenase (Isobutiryl-CoA) (ACOADH2), EC 1.3.8.1
   2 isobutyryl-CoA(4-) + O2 -> 2 2-Methylprop-2-enoyl-CoA + 2 H2O  (cytosol)
   Genes: ADF95_RS07635
   MetaNetX MNXR428

4. dihydroxy-acid dehydratase (2,3-dihydroxy-3-methylbutanoate) (DHAD1), EC 4.2.1.9
   (R)-2,3-Dihydroxy-3-methylbutanoate -> 3-methyl-2-oxobutanoate + H2O  (cytosol)
   Genes: ADF95_RS09945
   MetaNetX MNXR68691

5. 3-methyl-2-oxobutanoate synthase (3MOBS), EC 2.3.3.13, 4.1.3.12
   3-Carboxy-3-hydroxy-4-methylpentanoate + CoA + H+ <-> 3-methyl-2-oxobutanoate + Acetyl-CoA + H2O  (cytosol)
   Genes: ADF95_RS07865
   MetaNetX MNXR3135

6. Valine Transaminase (VALTA), EC 2.6.1.42, 2.6.1.6
   2-Oxoglutarate + L-valine <-> 3-methyl-2-oxobutanoate + L-glutamate  (cytosol)
   Genes: ADF95_RS09050
   KEGG R01214; MetaNetX MNXR96230

7. Isoleucine Transaminase (ILETA), EC 2.6.1.42
   2-Oxoglutarate + L-isoleucine <-> 3-methyl-2-oxopentanoate + L-glutamate  (cytosol)
   Genes: ADF95_RS09050
   Rhea 24804; KEGG R02199; MetaNetX MNXR96228

8. 2-oxoisovalerate dehydrogenase (acylating; 3-methyl-2-oxopentanoate) (OIVD3), EC 1.2.1.25
   3-methyl-2-oxopentanoate + CoA + NAD+ -> 2-methylbutanoyl-CoA(4-) + CO2 + NADH  (cytosol)
   MetaNetX MNXR79602

9. (S)-2-methylbutanoyl-CoA:oxygen 2,3-oxidoreductase (ACOAD20), EC 1.3.8.1
   2 2-methylbutanoyl-CoA(4-) + O2 -> 2 2-methylcrotonoyl-CoA(4-) + 2 H2O  (cytosol)
   Genes: ADF95_RS07635
   MetaNetX MNXR79601

10. Leucine Transaminase (LEUTA), EC 2.6.1.42, 2.6.1.6, 2.6.1.67
   2-Oxoglutarate + L-leucine <-> 4-methyl-2-oxopentanoate + L-glutamate  (cytosol)
   Genes: ADF95_RS09050
   Rhea 18324; KEGG R01090; MetaNetX MNXR96229

11. 2-oxoisovalerate dehydrogenase (acylating; 4-methyl-2-oxopentaoate) (OIVD1r), EC 1.2.1.25
   4-methyl-2-oxopentanoate + CoA + NAD+ <-> CO2 + Isovaleryl-CoA + NADH  (cytosol)
   MetaNetX MNXR3955

12. Dihydroxy-acid dehydratase (2,3-dihydroxy-3-methylpentanoate) (DHAD2), EC 4.2.1.9
   (R)-2,3-Dihydroxy-3-methylpentanoate -> 3-methyl-2-oxopentanoate + H2O  (cytosol)
   Genes: ADF95_RS09945
   MetaNetX MNXR79704

13. 3-isopropylmalate dehydrogenase (EC 1.1.1.85) (IPMDr)
   3-Carboxy-2-hydroxy-4-methylpentanoate + NAD+ <-> 3-Carboxy-4-methyl-2-oxopentanoate + H+ + NADH  (cytosol)
   Genes: ADF95_RS07860
   MetaNetX MNXR3132

14. 3-isopropylmalate dehydratase (IPPMIa), EC 4.2.1.33
   3-Carboxy-2-hydroxy-4-methylpentanoate <-> 2-Isopropylmaleate + H2O  (cytosol)
   Genes: ADF95_RS07845 or ADF95_RS07850 or (ADF95_RS07845 and ADF95_RS07850)
   MetaNetX MNXR3134

15. 2-isopropylmalate hydratase (IPPMIb), EC 4.2.1.33
   2-Isopropylmaleate + H2O <-> 3-Carboxy-3-hydroxy-4-methylpentanoate  (cytosol)
   Genes: ADF95_RS07845 or ADF95_RS07850 or (ADF95_RS07845 and ADF95_RS07850)
   MetaNetX MNXR3133

16. ketol-acid reductoisomerase (2,3-dihydroxy-3-methylbutanoate) (KARA1), EC 1.1.1.86
   (R)-2,3-Dihydroxy-3-methylbutanoate + NADP+ <-> (S)-2-Acetolactate + H+ + NADPH  (cytosol)
   Genes: ADF95_RS09535
   MetaNetX MNXR69294

17. 2-Acetolactate pyruvate-lyase (carboxylating) (ACLS_b), EC 2.2.1.6
   (S)-2-Acetolactate + Thiamine diphosphate <-> Hydroxy ethyl Thiamin diphosphate + Pyruvate  (cytosol)
   Genes: ADF95_RS09540 and ADF95_RS09545
   MetaNetX MNXR70454

18. (S)-2-Aceto-2-hydroxybutanoate pyruvate-lyase (carboxylating) (ACHBPL), EC 2.2.1.6
   2-Oxobutanoate + Hydroxy ethyl Thiamin diphosphate <-> (S)-2-Aceto-2-hydroxybutanoate + Thiamine diphosphate  (cytosol)
   Genes: ADF95_RS09540 and ADF95_RS09545
   MetaNetX MNXR79679

19. pyruvatethiamin diphosphate acetaldehydetransferase (ACLS_a), EC 2.2.1.6
   H+ + Pyruvate + Thiamine diphosphate -> CO2 + Hydroxy ethyl Thiamin diphosphate  (cytosol)
   Genes: ADF95_RS09540 and ADF95_RS09545
   MetaNetX MNXR73600

20. (S)-2-Acetolactate isomerase (ALACI), EC 5.4.99.3, 1.1.1.86
   (S)-2-Acetolactate <-> 2-Oxo-3-hydroxyisovalerate  (cytosol)
   Genes: ADF95_RS09535
   MetaNetX MNXR74397

21. ketol-acid reductoisomerase (2,3-dihydroxy-3-methylbutanoate) (KARA3), EC 1.1.1.86
   (R)-2,3-Dihydroxy-3-methylbutanoate + NADP+ <-> 2-Oxo-3-hydroxyisovalerate + H+ + NADPH  (cytosol)
   Genes: ADF95_RS09535
   MetaNetX MNXR74267

22. 2-Methylacetyl-CoA thiolase (MACCOAT), EC 2.3.1.16
   2-methylacetoacetyl-CoA(4-) + CoA -> Acetyl-CoA + Propanoyl-CoA  (cytosol)
   Genes: ADF95_RS07610
   MetaNetX MNXR342

23. 3-oxoacid CoA-transferase (Succinyl-CoA: acetoacetate) (OCOAT1r), EC 2.8.3.5
   Acetoacetate + Succinyl-CoA <-> Acetoacetyl-CoA + Succinate  (cytosol)
   Genes: ADF95_RS07620 and ADF95_RS07625
   MetaNetX MNXR3946